Butanoate metabolism in Ligilactobacillus acidipiscis DSM 15836
Subsystem of Lactobacillus acidipiscis DSM 15836 (Tjmoutinho/Lactobacillus), a genome-scale metabolic model of Ligilactobacillus acidipiscis DSM 15836. It holds 4 reactions and 4 genes.
The model file names no subsystems; reactions are grouped by the subsystem or pathway that their identifiers have in BiGG, VMH, KEGG or MetaCyc, so a group may be only a fragment of its pathway.

- NAD + BDOH ⇌ NADH + H+ + ACTN in the cytosol. (R,R)-Butane-2,3-diol:NAD+ oxidoreductase (EC 1.1.1.4), encoded by 1423716_._3_._peg_._1174 or 1423716_._3_._peg_._2302.
- ACTN ⇌ (S)-Acetoin in the cytosol. (R)-Acetoin racemase (EC 5.1.2.4), encoded by 1423716_._3_._peg_._37.
- NAD + ACTN ⇌ NADH + H+ + DTYL in the cytosol. Acetoin:NAD+ oxidoreductase (EC 1.1.1.-, 1.1.1.304, 1.1.1.5), encoded by 1423716_._3_._peg_._1174 or 1423716_._3_._peg_._2302.
- NADH + H+ + Butanal ⇌ NAD + n-Butanol in the cytosol. rxn02527 (EC 1.1.1.-), encoded by 1423716_._3_._peg_._1124.

Genes: 1423716_._3_._peg_._1174, 1423716_._3_._peg_._2302, 1423716_._3_._peg_._37, 1423716_._3_._peg_._1124